One subsystem of Pseudomonas_aeruginosa_PAO1_SEED_model (cdanielmachado/carveme_paper), a genome-scale metabolic model of Pseudomonas aeruginosa PAO1: 8 reactions and 9 genes.
The model file names no subsystems; reactions are grouped by the subsystem or pathway that their identifiers have in BiGG, VMH, KEGG or MetaCyc, so a group may be only a fragment of its pathway.

1. 4 aminobenzoate NADH oxygen oxidoreductase 1 hydroxylating decarboxylating, EC 1.14.13.27
   NADH + O2 + 2 H+ + ABEE <=> H2O + NAD + CO2 + p-Aminophenol  (cytosol_0)
   Genes: pvcC [PA2256] or hpaA [PA4091]

2. 4 aminobenzoate NADPH oxygen oxidoreductase 1 hydroxylating decarboxylating, EC 1.14.13.27
   NADPH + O2 + 2 H+ + ABEE <=> H2O + NADP + CO2 + p-Aminophenol  (cytosol_0)
   Genes: hpaA [PA4091] or pvcC [PA2256]

3. Acylamide aminohydrolase, EC 3.5.1.4
   H2O + Benzamide => NH3 + Benzoate  (cytosol_0)
   Genes: PA3797 or PA3598 or amiE [PA3366]

4. rxn07622, EC 3.7.1.-
   H2O + Dihydrophloroglucinol <=> H+ + 3-Hydroxy-5-oxohexanoate  (cytosol_0)
   Genes: cobJ [PA2903]

5. rxn03721, EC 3.1.8.1
   H2O + DNTP <=> H+ + PNP + DETP  (cytosol_0)
   Genes: phnX [PA1311] or phnX [NP_250002.1]

6. rxn03837, EC 3.1.8.1
   H2O + Paraoxon <=> H+ + PNP + Diethylphosphoric acid  (cytosol_0)
   Genes: phnX [PA1311] or phnX [NP_250002.1]

7. 4-Nitrophenyl phosphate phosphohydrolase, EC 3.1.3.1, 3.1.3.2, 3.1.3.41
   H2O + 4-Nitrophenyl phosphate => Phosphate + PNP  (cytosol_0)
   Genes: phoA [NP_251986.1] or phoA [PA3296]

8. 4 hydroxybenzoate carboxy lyase phenol forming, EC 4.1.1.61
   H+ + 4-Hydroxybenzoate <=> CO2 + Phenol  (cytosol_0)
   Genes: psd [NP_253644.1] or psd [PA4957]

Genes: pvcC, hpaA, PA3797, PA3598, amiE, cobJ, phnX, phoA, psd

Subsystem: Aminobenzoate degradation